# Streptomycin biosynthesis - Halomonas sp. H5
KEGG pathway hphz00521
Organism: Halomonas sp. H5 (Prokaryotes > Bacteria > other Gammaproteobacteria > Halomonas)
Projected from a reference pathway through KEGG orthologs, so not all of it need apply to this organism.
Only part of this genome's gene assignments is listed here.
Class: Metabolism > Biosynthesis of other secondary metabolites

Reactions
- D-Glucose => D-Glucose 6-phosphate. ATP + D-Glucose <=> ADP + D-Glucose 6-phosphate (R00299, EC 2.7.1.2). Catalysed by glucokinase: glk (ACQ1W9_14995).
